Heme and Siroheme Biosynthesis in Photobacterium profundum SS9
Subsystem of Photobacterium profundum SS9 SEED model (ModelSEED/ProjectNotebooks), a genome-scale metabolic model of Photobacterium profundum SS9. It holds 13 reactions and 14 genes.

1. S-Adenosyl-L-methionine:uroporphyrin-III C-methyltransferase (rxn02056), EC 4.99.1.4
   2 H+ + Siroheme ⇌ Sirohydrochlorin + Fe2+  (cytosol)
   Genes: (peg.5519) or (peg.931)

2. S-Adenosyl-L-methionine:uroporphyrin-III C-methyltransferase (rxn02774), EC 1.3.1.76
   NAD + Precorrin 2 ⇌ NADH + H+ + Sirohydrochlorin  (cytosol)
   Genes: (peg.3680) or (peg.4799) or (peg.5519) or (peg.931)

3. Protoporphyrin ferro-lyase (rxn00224), EC 4.99.1.1
   Protoporphyrin + Fe2+ ⇌ Heme + 2 H+  (cytosol)
   Genes: peg.3259

4. L-glutamate-semialdehyde: NADP+ (rxn06591), EC 1.2.1.70
   NADPH + H+ + L-Glutamyl-tRNA-Glu ⇌ NADP + L-Glutamate1-semialdehyde + tRNA-Glu  (cytosol)
   Genes: peg.5111

5. (S)-4-Amino-5-oxopentanoate 4,5-aminomutase (rxn01629), EC 5.4.3.8
   5-Aminolevulinate ⇌ L-Glutamate1-semialdehyde  (cytosol)
   Genes: peg.2753

6. 5-Aminolevulinate hydro-lyase(adding 5-aminolevulinate and (rxn00029), EC 4.2.1.24
   2 5-Aminolevulinate → 2 H2O + H+ + Porphobilinogen  (cytosol)
   Genes: peg.2341

7. Porphobilinogen ammonia-lyase (polymerizing) (rxn00060), EC 2.5.1.61
   H2O + 4 Porphobilinogen → 4 NH3 + Hydroxymethylbilane  (cytosol)
   Genes: peg.5718 and peg.5719

8. Hydroxymethylbilane hydro-lyase(cyclizing) (rxn02264), EC 4.2.1.75
   Hydroxymethylbilane ⇌ H2O + UroporphyrinogenIII  (cytosol)
   Genes: peg.5720

9. Uroporphyrinogen-III carboxy-lyase (rxn02288), EC 4.1.1.37
   4 H+ + UroporphyrinogenIII ⇌ 4 CO2 + CoproporphyrinogenIII  (cytosol)
   Genes: peg.5622

10. Coproporphyrinogen:oxygen oxidoreductase(decarboxylating) (rxn02303), EC 1.3.3.3
   O2 + 2 H+ + CoproporphyrinogenIII ⇌ 2 H2O + 2 CO2 + ProtoporphyrinogenIX  (cytosol)
   Genes: peg.5748

11. coproporphyrinogen-III:S-adenosyl-L-methionine (rxn04704), EC 1.3.99.22
   2 S-Adenosyl-L-methionine + CoproporphyrinogenIII ⇌ 2 CO2 + 2 L-Methionine + ProtoporphyrinogenIX + 2 5'-Deoxyadenosine  (cytosol)
   Genes: peg.5683

12. S-Adenosyl-L-methionine:uroporphyrin-III C-methyltransferase (rxn02287), EC 2.1.1.107
   2 S-Adenosyl-L-methionine + UroporphyrinogenIII ⇌ 2 S-Adenosyl-homocysteine + 2 H+ + Precorrin 2  (cytosol)
   Genes: (peg.3680) or (peg.4799) or (peg.5519)

13. Uroporphyrinogen I carboxy-lyase (rxn03384), EC 4.1.1.37
   4 H+ + UroporphyrinogenI ⇌ 4 CO2 + CoproporphyrinogenI  (cytosol)
   Genes: peg.5622

Genes: peg.5519, peg.931, peg.5622, peg.5718, peg.5719, peg.5111, peg.3259, peg.2341, peg.5720, peg.5748, peg.3680, peg.4799, peg.5683, peg.2753